Cardiolipin Biosynthesis CL(16:1(9Z)/18:1(9Z)/20:2(11Z,14Z)/22:5(4Z,7Z,10Z,13Z,16Z)) (SMP0284433)

Organism: Mus musculus
Category: Metabolite Pathway / Metabolic

Summary
Cardiolipin (CL) is an important component of the inner mitochondrial membrane where it constitutes about 20% of the total lipid composition. It is essential for the optimal function of numerous enzymes that are involved in mitochondrial energy metabolism (Wikipedia). Cardiolipin biosynthesis occurs mainly in the mitochondria, but there also exists an alternative synthesis route for CDP-diacylglycerol that takes place in the endoplasmic reticulum. This second route may supplement this pathway. All membrane-localized enzymes are coloured dark green in the image. First, dihydroxyacetone phosphate (or glycerone phosphate) from glycolysis is used by the cytosolic enzyme glycerol-3-phosphate dehydrogenase [NAD(+)] to synthesize sn-glycerol 3-phosphate. Second, the mitochondrial outer membrane enzyme glycerol-3-phosphate acyltransferase esterifies an acyl-group to the sn-1 position of sn-glycerol 3-phosphate to form 1-acyl-sn-glycerol 3-phosphate (lysophosphatidic acid or LPA). Third, the enzyme 1-acyl-sn-glycerol-3-phosphate acyltransferase converts LPA into phosphatidic acid (PA or 1,2-diacyl-sn-glycerol 3-phosphate) by esterifying an acyl-group to the sn-2 position of the glycerol backbone. PA is then transferred to the inner mitochondrial membrane to continue cardiolipin synthesis. Fourth, magnesium-dependent phosphatidate cytidylyltransferase catalyzes the conversion of PA into CDP-diacylglycerol. Fifth, CDP-diacylglycerol--glycerol-3-phosphate 3-phosphatidyltransferase synthesizes phosphatidylglycerophosphate (PGP). Sixth, phosphatidylglycerophosphatase and protein-tyrosine phosphatase dephosphorylates PGP to form phosphatidylglycerol (PG). Last, cardiolipin synthase catalyzes the synthesis of cardiolipin by transferring a phosphatidyl group from a second CDP-diacylglycerol to PG. It requires a divalent metal cation cofactor.

Reactions among these elements
1. Dihydroxyacetone phosphate + NADH => Glycerol 3-phosphate + NAD; enzyme: Glycerol-3-phosphate dehydrogenase [NAD(+)], cytoplasmic (Gpd1)
2. LysoPA(16:1(9Z)/0:0) + Oleoyl-CoA => PA(16:1(9Z)/18:1(9Z)) + Coenzyme A; enzyme: 1-Acyl-sn-glycerol-3-phosphate acyltransferase epsilon (Agpat5)
3. Cytidine triphosphate + PA(16:1(9Z)/18:1(9Z)) => Pyrophosphate + CDP-DG(16:1(9Z)/18:1(9Z)); enzyme: Phosphatidate cytidylyltransferase 2 (Cds2)
4. CDP-DG(16:1(9Z)/18:1(9Z)) + Glycerol 3-phosphate => PGP(16:1(9Z)/18:1(9Z)) + Cytidine monophosphate; enzyme: CDP-diacylglycerol--glycerol-3-phosphate 3-phosphatidyltransferase, mitochondrial (Pgs1)

Proteins
Glycerol-3-phosphate dehydrogenase [NAD(+)], cytoplasmic (Gpd1, P13707); Glycerol-3-phosphate dehydrogenase [NAD(+)], cytoplasmic (Gpd1, Q5DTS5); 1-Acyl-sn-glycerol-3-phosphate acyltransferase epsilon (Agpat5, Q9D1E8); 1-acyl-sn-glycerol-3-phosphate acyltransferase epsilon (Agpat5, Q8CGN6); Phosphatidate cytidylyltransferase 2 (Cds2, Q99L43); Phosphatidate cytidylyltransferase 2 (Cds2, Q6NSU1); CDP-diacylglycerol--glycerol-3-phosphate 3-phosphatidyltransferase, mitochondrial (Pgs1, Q8BHF7); CDP-diacylglycerol--glycerol-3-phosphate 3-phosphatidyltransferase, mitochondrial (Pgs1, Q8R4R7); Phosphatidylglycerophosphatase and protein-tyrosine phosphatase 1 (Ptpmt1, Q66GT5); Phosphatidylglycerophosphatase and protein-tyrosine phosphatase 1 (Ptpmt1, Q9D622); Glycerol-3-phosphate acyltransferase; Cardiolipin synthase

Genes in the diagram
Gpam, Crls1

Metabolites
CDP-DG(16:1(9Z)/18:1(9Z)); Coenzyme A; Cytidine monophosphate; Cytidine triphosphate; Dihydroxyacetone phosphate; Glycerol 3-phosphate; Hydrogen Ion; LysoPA(16:1(9Z)/0:0); NAD; NADH; Oleoyl-CoA; PA(16:1(9Z)/18:1(9Z)); PG(16:0/16:0); PGP(16:1(9Z)/18:1(9Z)); Phosphate; Pyrophosphate; Water

References
PMID 3027100, PMID 3755721, PMID 3015943, PMID 1721057, PMID 16682971, PMID 16141072